Cardiolipin Biosynthesis CL(i-12:0/i-12:0/i-16:0/17:0) (SMP0376433)

Organism: Homo sapiens
Category: Metabolite Pathway / Metabolic

Description
Cardiolipin (CL) is an important component of the inner mitochondrial membrane where it constitutes about 20% of the total lipid composition. It is essential for the optimal function of numerous enzymes that are involved in mitochondrial energy metabolism (Wikipedia). Cardiolipin biosynthesis occurs mainly in the mitochondria, but there also exists an alternative synthesis route for CDP-diacylglycerol that takes place in the endoplasmic reticulum. This second route may supplement this pathway. All membrane-localized enzymes are coloured dark green in the image. First, dihydroxyacetone phosphate (or glycerone phosphate) from glycolysis is used by the cytosolic enzyme glycerol-3-phosphate dehydrogenase [NAD(+)] to synthesize sn-glycerol 3-phosphate. Second, the mitochondrial outer membrane enzyme glycerol-3-phosphate acyltransferase esterifies an acyl-group to the sn-1 position of sn-glycerol 3-phosphate to form 1-acyl-sn-glycerol 3-phosphate (lysophosphatidic acid or LPA). Third, the enzyme 1-acyl-sn-glycerol-3-phosphate acyltransferase converts LPA into phosphatidic acid (PA or 1,2-diacyl-sn-glycerol 3-phosphate) by esterifying an acyl-group to the sn-2 position of the glycerol backbone. PA is then transferred to the inner mitochondrial membrane to continue cardiolipin synthesis. Fourth, magnesium-dependent phosphatidate cytidylyltransferase catalyzes the conversion of PA into CDP-diacylglycerol. Fifth, CDP-diacylglycerol--glycerol-3-phosphate 3-phosphatidyltransferase synthesizes phosphatidylglycerophosphate (PGP). Sixth, phosphatidylglycerophosphatase and protein-tyrosine phosphatase dephosphorylates PGP to form phosphatidylglycerol (PG). Last, cardiolipin synthase catalyzes the synthesis of cardiolipin by transferring a phosphatidyl group from a second CDP-diacylglycerol to PG. It requires a divalent metal cation cofactor.

Proteins
Glycerol-3-phosphate dehydrogenase [NAD(+)], cytoplasmic (GPD1, P21695); 1-Acyl-sn-glycerol-3-phosphate acyltransferase epsilon (AGPAT5, Q9NUQ2); Phosphatidate cytidylyltransferase 2 (CDS2, O95674); CDP-diacylglycerol--glycerol-3-phosphate 3-phosphatidyltransferase, mitochondrial (PGS1, Q32NB8); Phosphatidylglycerophosphatase and protein-tyrosine phosphatase 1 (PTPMT1, Q8WUK0); Cardiolipin synthase (CRLS1, Q9UJA2); Glycerol-3-phosphate acyltransferase

Genes in the diagram
GPAM

Metabolites
CDP-DG(i-12:0/i-12:0); Coenzyme A; Cytidine monophosphate; Cytidine triphosphate; Dihydroxyacetone phosphate; Glycerol 3-phosphate; Hydrogen Ion; Isododecanoyl-CoA; LysoPA(i-12:0/0:0); NAD; NADH; PA(i-12:0/i-12:0); PG(16:0/16:0); PGP(i-12:0/i-12:0); Phosphate; Pyrophosphate; Water

Reactions among these elements
1. Dihydroxyacetone phosphate + NADH => Glycerol 3-phosphate + NAD; catalyst: Glycerol-3-phosphate dehydrogenase [NAD(+)], cytoplasmic (GPD1)
2. Isododecanoyl-CoA + Glycerol 3-phosphate => Coenzyme A + LysoPA(i-12:0/0:0); catalyst: Glycerol-3-phosphate acyltransferase (GPAM)
3. LysoPA(i-12:0/0:0) + Isododecanoyl-CoA => PA(i-12:0/i-12:0) + Coenzyme A; catalyst: 1-Acyl-sn-glycerol-3-phosphate acyltransferase epsilon (AGPAT5)
4. Cytidine triphosphate + PA(i-12:0/i-12:0) => Pyrophosphate + CDP-DG(i-12:0/i-12:0); catalyst: Phosphatidate cytidylyltransferase 2 (CDS2)
5. CDP-DG(i-12:0/i-12:0) + Glycerol 3-phosphate => PGP(i-12:0/i-12:0) + Cytidine monophosphate; catalyst: CDP-diacylglycerol--glycerol-3-phosphate 3-phosphatidyltransferase, mitochondrial (PGS1)

References
PMID 16678169, PMID 21173190, PMID 22409430, PMID 18238778, PMID 24549054, PMID 7772607, PMID 14702039, PMID 17974005